Cysteine and methionine metabolism in Rickettsia rickettsii str. Hlp#2
Subsystem of Path2Models BMID000000141753, a genome-scale metabolic model of Rickettsia rickettsii str. Hlp#2. It holds 8 reactions and 6 genes.
The model assigns no subsystems; reactions are grouped by the KEGG pathway of their KEGG reaction, so a group may be only a fragment of its pathway. Arrows are two-way because the pipeline did not curate directions.

- ATP + L-aspartate(1-) <-> 4-phosphonato-L-aspartic acid(2-) + ADP in the intracellular. ATP:L-aspartate 4-phosphotransferase (EC 2.7.2.4), encoded by RPK_06380. KEGG R00480.
- H(+) + 4-phosphonato-L-aspartic acid(2-) + NADPH <-> L-aspartate 4-semialdehyde + NADP(+) + phosphate in the intracellular. L-Aspartate-4-semialdehyde:NADP+ oxidoreductase (phosphorylating) (EC 1.2.1.11), encoded by RPK_04050. KEGG R02291.
- H2O + ATP + L-methionine zwitterion <-> diphosphate(3-) + S-adenosyl-L-methionine + phosphate in the intracellular. ATP:L-methionine S-adenosyltransferase (EC 2.5.1.6), encoded by RPK_06575 or RPK_06585. KEGG R00177.
- H(+) + a DNA 5-methylcytosine + S-adenosyl-L-homocysteine <-> DNA-Cytosines + S-adenosyl-L-methionine in the intracellular. S-Adenosyl-L-methionine:DNA (cytosine-5-)-methyltransferase (EC 2.1.1.37), encoded by RPK_00390. KEGG R04858.
- 2-oxoglutarate + L-cysteate(1-) <-> 3-sulfonatopyruvate(2-) + L-glutamate in the intracellular. L-cysteate:2-oxoglutarate aminotransferase (EC 2.6.1.1), encoded by RPK_00660. KEGG R02433.
- 2-oxoglutarate + 3-sulfino-L-alanine <-> 3-sulfinyl-pyruvate + L-glutamate in the intracellular. 3-sulfino-L-alanine:2-oxoglutarate aminotransferase (EC 2.6.1.-, 2.6.1.1), encoded by RPK_00660. KEGG R02619.
- 2-oxoglutarate + L-cysteine zwitterion <-> 3-mercaptopyruvate + L-glutamate in the intracellular. L-Cysteine:2-oxoglutarate aminotransferase (EC 2.6.1.1, 2.6.1.3), encoded by RPK_00660. KEGG R00895.
- 2-oxoglutarate + L-cysteine zwitterion <-> 3-mercaptopyruvate + glutamate(1-) in the intracellular. L-cysteine:2-oxoglutarate aminotransferase (EC 2.6.1.1), encoded by RPK_00660. KEGG R00896.

Genes: RPK_06380, RPK_04050, RPK_06575, RPK_06585, RPK_00390, RPK_00660